One subsystem of 32019.101 (emmamglass/PATHGENN), a genome-scale metabolic model of Campylobacter fetus subsp. fetus: 3 reactions and 2 genes.
The model file names no subsystems; reactions are grouped by the subsystem or pathway that their identifiers have in BiGG, VMH, KEGG or MetaCyc, so a group may be only a fragment of its pathway.
Gene identifiers with a prefix, such as mrs:Murru_2698, appear to be sequence matches in KEGG and can belong to other species.

1. rxn07804, EC 1.-.-.-
   Trinitrotoluene + 2 NADPH + 2 H+ <=> 4-Hydroxylamino-2,6-dinitrotoluene + H2O + 2 NADP  (cytosol)
   Genes: mrs:Murru_2698 or mpl:Mpal_1679

2. rxn07807, EC 1.-.-.-
   2 NADH + 2 H+ + Trinitrotoluene <=> H2O + 2 NAD + 4-Hydroxylamino-2,6-dinitrotoluene  (cytosol)
   Genes: mrs:Murru_2698 or mpl:Mpal_1679

3. rxn07832, EC 1.-.-.-
   2 NADH + 2 H+ + Trinitrotoluene <=> 2-Hydroxylamino-4,6-dinitrotoluene + H2O + 2 NAD  (cytosol)
   Genes: mrs:Murru_2698 or mpl:Mpal_1679

Genes: mrs:Murru_2698, mpl:Mpal_1679

Subsystem: Nitrotoluene degradation